Synthesis and degradation of ketone bodies in an organism or community that the file does not name
Subsystem of M_xanthus_model_V5_3 (BondonMickael/M_xanthus-E_coli-Predation), a genome-scale metabolic model of an organism or community that the file does not name. It holds 4 reactions and 7 genes.
The model file names no subsystems; reactions are grouped by the subsystem or pathway that their identifiers have in BiGG, VMH, KEGG or MetaCyc, so a group may be only a fragment of its pathway.

1. (R)-3-Hydroxybutanoate:NAD+ oxidoreductase (rxn00992_c), EC 1.1.1.30
   (R)-3-Hydroxybutanoate + NAD <=> Acetoacetate + H+ + NADH  (cytosol)
   Genes: MXAN_1754 and MXAN_1416

2. succinyl-CoA:acetoacetate CoA-transferase [c] (rxn00290_c), EC 2.8.3.5
   Acetoacetate + Succinyl-CoA <=> Acetoacetyl-CoA + Succinate  (cytosol)
   Genes: MXAN_3789

3. acetyl-CoA:acetoacetyl-CoA C-acetyltransferase (thioester-hydrolysing, carboxymethyl-forming) [c] (rxn01454_c), EC 2.3.3.10, 4.1.3.5
   Acetoacetyl-CoA + Acetyl-CoA + H2O => CoA + H+ + HMG-CoA  (cytosol)
   Genes: MXAN_5282 and MXAN_3945 and MXAN_4267

4. (S)-3-hydroxy-3-methylglutaryl-CoA acetoacetate-lyase (acetyl-CoA-forming) [c] (rxn00991_c), EC 4.1.3.4
   HMG-CoA => Acetoacetate + Acetyl-CoA  (cytosol)
   Genes: MXAN_3753

Genes: MXAN_5282, MXAN_3945, MXAN_4267, MXAN_3789, MXAN_1754, MXAN_1416, MXAN_3753